One subsystem of Path2Models BMID000000141360, a genome-scale metabolic model of Flavobacterium columnare (strain ATCC 49512 / CIP 103533 / TG 44/87): 7 reactions and 7 genes.
The model assigns no subsystems; reactions are grouped by the KEGG pathway of their KEGG reaction, so a group may be only a fragment of its pathway. Arrows are two-way because the pipeline did not curate directions.

1. Hydrogen selenide:NADP+ oxidoreductase, EC 1.8.1.2, 1.8.1.9
   2 H(+) + 3 H2O + 3 NADP(+) + hydrogen selenide <=> 5 H(+) + selenous acid + 3 NADPH  (intracellular)
   Genes: FCOL_07970 or FCOL_12055
   KEGG R03596

2. Selenomethionine:tRNAMet ligase (AMP-forming), EC 6.1.1.10
   diphosphate(3-) + AMP + Sem-tRNA(Met) <=> L-selenomethionine + ATP + tRNA(Met)  (intracellular)
   Genes: FCOL_08345
   KEGG R04773

3. 5-methyltetrahydropteroyltri-L-glutamate:L-selenohomocysteine Se-methyltransferase, EC 2.1.1.13, 2.1.1.14
   5 H(+) + L-selenomethionine + tetrahydropteroyltri-L-glutamate(4-) <=> 5 H(+) + selenohomocysteine + 5-methyltetrahydropteroyltri-L-glutamate(4-)  (intracellular)
   Genes: FCOL_03960 or FCOL_03965
   KEGG R09365

4. Selenocystathionine L-homocysteine-lyase (deaminating), EC 4.4.1.8
   2 H(+) + NH4(+) + pyruvate + selenohomocysteine <=> 2 H(+) + L-selenocystathionine + H2O  (intracellular)
   Genes: FCOL_13125
   KEGG R04941

5. L-selenocysteine selenide-lyase (L-alanine-forming), EC 4.4.1.16
   H(+) + L-alanine zwitterion + an oxidized electron acceptor + hydrogen selenide <=> AH2 + L-selenocysteine zwitterion  (intracellular)
   Genes: FCOL_13275
   KEGG R03599

6. Se-methyl-L-selenocysteine methaneselenol-lyase (deaminating; pyruvate-forming), EC 4.4.1.16
   H2O + Se-methyl-L-selenocysteine zwitterion <=> NH4(+) + pyruvate + methylselenol  (intracellular)
   Genes: FCOL_13275
   KEGG R09366

7. methaneselenol:NADP+ oxidoreductase, EC 1.8.1.9
   2 H2O + 2 NADP(+) + methylselenol <=> 2 H(+) + Methylselenic acid + 2 NADPH  (intracellular)
   Genes: FCOL_07970 or FCOL_12055
   KEGG R09372

Genes: FCOL_07970, FCOL_12055, FCOL_08345, FCOL_13275, FCOL_13125, FCOL_03960, FCOL_03965

Subsystem: Selenocompound metabolism